Methane metabolism in Lacticaseibacillus rhamnosus
Subsystem of Lactobacillus rhamnosus strain 40f (Tjmoutinho/Lactobacillus), a genome-scale metabolic model of Lacticaseibacillus rhamnosus. It holds 3 reactions and 9 genes.
The model file names no subsystems; reactions are grouped by the subsystem or pathway that their identifiers have in BiGG, VMH, KEGG or MetaCyc, so a group may be only a fragment of its pathway.

reaction | equation | compartment | EC | gene rule | PMID
rxn00545_c: ATP:D-fructose-6-phosphate 1-phosphotransferase | ATP + D-fructose-6-phosphate ⇌ ADP + H+ + D-fructose-1,6-bisphosphate | cytosol | 2.7.1.11 | 47715__SBML_DOTcSBML_DOT__peg_._2407 or 47715__SBML_DOTcSBML_DOT__peg_._2033 | -
rxn00549_c: D-Fructose-1,6-bisphosphate 1-phosphohydrolase | H2O + D-fructose-1,6-bisphosphate → Phosphate + D-fructose-6-phosphate | cytosol | 3.1.3.11 | (47715__SBML_DOTcSBML_DOT__peg_._6 or 47715__SBML_DOTcSBML_DOT__peg_._7) or 47715__SBML_DOTcSBML_DOT__peg_._2032 | -
rxn00786_c: D-fructose-1,6-bisphosphate D-glyceraldehyde-3-phosphate-lyase (glycerone-phosphate-forming) | D-fructose-1,6-bisphosphate ⇌ Glycerone-phosphate + Glyceraldehyde3-phosphate | cytosol | 4.1.2.13 | 47715__SBML_DOTcSBML_DOT__peg_._2442 or 47715__SBML_DOTcSBML_DOT__peg_._2703 or 47715__SBML_DOTcSBML_DOT__peg_._3233 or 47715__SBML_DOTcSBML_DOT__peg_._691 | -

Genes: 47715__SBML_DOTcSBML_DOT__peg_._2407, 47715__SBML_DOTcSBML_DOT__peg_._2033, 47715__SBML_DOTcSBML_DOT__peg_._6, 47715__SBML_DOTcSBML_DOT__peg_._7, 47715__SBML_DOTcSBML_DOT__peg_._2032, 47715__SBML_DOTcSBML_DOT__peg_._2442, 47715__SBML_DOTcSBML_DOT__peg_._2703, 47715__SBML_DOTcSBML_DOT__peg_._3233, 47715__SBML_DOTcSBML_DOT__peg_._691